Phospholipid Biosynthesis CL(14:0(3-OH)/16:0/16:0/16:0) (SMP0122144, PW123452)

Organism: Pseudomonas aeruginosa
Category: Metabolite Pathway / Metabolic
Propagated by homology from SMP0001952

Steps
1. Dihydroxyacetone phosphate + Hydrogen Ion + NADPH => NADP + Glycerol 3-phosphate; catalysed by glycerol-3-phosphate dehydrogenase (aerobic); EC 1.1.1.94
2. 3-Hydroxytetradecanoyl-CoA + Glycerol 3-phosphate => Coenzyme A + LPA(14:0(3-OH)/0:0); catalysed by Glycerol-3-phosphate acyltransferase (plsB)
3. LPA(14:0(3-OH)/0:0) + acyl-[acp] => a holo-[acyl-carrier protein] + PA(14:0(3-OH)/16:0); EC 2.3.1.51
4. Cytidine triphosphate + Hydrogen Ion + PA(14:0(3-OH)/16:0) => Pyrophosphate + CDP-DG(14:0(3-OH)/16:0)
5. L-Serine + CDP-DG(14:0(3-OH)/16:0) => Cytidine monophosphate + PS(14:0(3-OH)/16:0) + Hydrogen Ion
6. PS(14:0(3-OH)/16:0) + Hydrogen Ion => Carbon dioxide + PE(14:0(3-OH)/16:0); catalysed by Phosphatidylserine decarboxylase proenzyme (psd)
7. Palmityl-CoA + LPA(14:0(3-OH)/0:0) => Coenzyme A + PA(14:0(3-OH)/16:0)
8. acyl-[acp] + Glycerol 3-phosphate => a holo-[acyl-carrier protein] + LPA(14:0(3-OH)/0:0); catalysed by Glycerol-3-phosphate acyltransferase (plsB); EC 2.3.1.15
9. Glycerol 3-phosphate + CDP-DG(16:0/16:0) => Cytidine monophosphate + Hydrogen Ion + PGP(16:0/16:0)
10. Water + PGP(16:0/16:0) => PG(16:0/16:0) + Phosphate; catalysed by phosphatidylglycerophosphatase
11. PG(16:0/16:0) + PE(14:0(3-OH)/16:0) => Ethanolamine + CL(14:0(3-OH)/16:0/16:0/16:0)
12. PG(16:0/16:0) + PG(14:0(3-OH)/16:0) => Glycerol + CL(14:0(3-OH)/16:0/16:0/16:0); catalysed by cardiolipin synthase (clsA); EC 2.7.8.-

Linked pathways
Glycolysis and Pyruvate Dehydrogenase (SMP0000807) via Dihydroxyacetone phosphate

Proteins
Cardiolipin synthase A (clsA, B7V5T6); acyl-[acp]; Phosphatidylserine decarboxylase proenzyme (psd, A6VD70); Glycerol-3-phosphate acyltransferase (plsB, B7V2U0)

Metabolites
3-Hydroxytetradecanoyl-CoA; CDP-DG(14:0(3-OH)/16:0); CDP-DG(16:0/16:0); CL(14:0(3-OH)/16:0/16:0/16:0); Carbon dioxide; Coenzyme A; Cytidine monophosphate; Cytidine triphosphate; Dihydroxyacetone phosphate; Ethanolamine; Glycerol; Glycerol 3-phosphate; Hydrogen Ion; L-Serine; LPA(14:0(3-OH)/0:0); NADP; NADPH; PA(14:0(3-OH)/16:0); PE(14:0(3-OH)/16:0); PG(14:0(3-OH)/16:0); PG(16:0/16:0); PGP(16:0/16:0); PS(14:0(3-OH)/16:0); Palmityl-CoA; Phosphate; Pyrophosphate; Water; a holo-[acyl-carrier protein]

Description
Phospholipids are membrane components in P. aeruginosa. All phospholipids contain sn-glycerol-3-phosphate esterified with fatty acids at the sn-1 and sn-2 positions. The reaction starts from a glycerone phosphate (dihydroxyacetone phosphate) produced in glycolysis. The glycerone phosphate is transformed into an sn-glycerol 3-phosphate (glycerol 3 phosphate) by NADPH-driven glycerol-3-phosphate dehydrogenase. sn-Glycerol 3-phosphate is transformed to a 1-acyl-sn-glycerol 3-phosphate (lysophosphatidic acid). This can be achieved by an sn-glycerol-3-phosphate acyltransferase that interacts either with a long-chain acyl-CoA or with an acyl-[acp]. The 1-acyl-sn-glycerol 3-phosphate is transformed into a 1,2-diacyl-sn-glycerol 3-phosphate (phosphatidic acid) through a 1-acylglycerol-3-phosphate O-acyltransferase. This compound is then converted into a CPD-diacylglycerol through a CTP phosphatidate cytididyltransferase. CPD-diacylglycerol can be transformed either into an L-1-phosphatidylserine or an L-1-phosphatidylglycerol-phosphate through a phosphatidylserine synthase or a phosphatidylglycerophosphate synthase, respectively. The L-1-phosphatidylserine transforms into L-1-phosphatidylethanolamine through a phosphatidylserine decarboxylase. On the other hand, L-1-phosphatidylglycerol-phosphate gets transformed into an L-1-phosphatidyl-glycerol through a phosphatidylglycerophosphatase. These 2 products combine to produce a cardiolipin and an ethanolamine. The L-1 phosphatidyl-glycerol can also interact with cardiolipin synthase resulting in a glycerol and a cardiolipin.

References
PMID 17038190, PMID 28767643, PMID 8654980, PMID 10984043, PMID 19047519